Biosynthesis of antibiotics in Saccharomyces cerevisiae S288C (part 2 of 2)
Subsystem of ec3HP (hongzhonglu/Unified_Yeast_GEMs_Database), a genome-scale metabolic model of Saccharomyces cerevisiae S288C. It holds 348 reactions and 217 genes.
The model file names no subsystems; reactions are grouped by the subsystem or pathway that their identifiers have in BiGG, VMH, KEGG or MetaCyc, so a group may be only a fragment of its pathway.

186. aldehyde dehydrogenase (2-methylbutanol, NAD) (arm)
   2-methylbutanal + H+ + NADH → pmet_r_0167  (mitochondrion)
   Genes: ADH4 [YGL256W] or ADH3 [YMR083W]

187. aldehyde dehydrogenase (2-methylbutanol, NADP) (arm)
   2-methylbutanal + H+ + NADPH → pmet_r_0168  (cytoplasm)
   Genes: ADH7 [YCR105W] or YPR1 [YDR368W] or ADH6 [YMR318C]

188. aldehyde dehydrogenase (2-phenylethanol, NAD) (arm)
   H+ + NADH + phenylacetaldehyde → pmet_r_0169  (cytoplasm)
   Genes: ADH5 [YBR145W] or SFA1 [YDL168W] or ADH1 [YOL086C]

189. aldehyde dehydrogenase (2-phenylethanol, NAD) (arm)
   H+ + NADH + phenylacetaldehyde → pmet_r_0170  (mitochondrion)
   Genes: ADH4 [YGL256W] or ADH3 [YMR083W]

190. aldehyde dehydrogenase (2-phenylethanol, NADP) (arm)
   H+ + NADPH + phenylacetaldehyde → pmet_r_0171  (cytoplasm)
   Genes: ADH7 [YCR105W] or ADH6 [YMR318C]

191. aldehyde dehydrogenase (acetylaldehyde, NAD) (No1)
   acetaldehyde [mitochondrion] + H2O [mitochondrion] + NAD [mitochondrion] + 7.73754e-06 prot_P46367 [cytoplasm] → acetate [mitochondrion] + 2 H+ [mitochondrion] + NADH [mitochondrion]
   Genes: ALD4 [YOR374W]

192. acetyl-CoA synthetase (No1)
   acetate [mitochondrion] + ATP [mitochondrion] + CoA [mitochondrion] + 4.45157e-06 prot_Q01574 [cytoplasm] → acetyl-CoA [mitochondrion] + AMP [mitochondrion] + diphosphate [mitochondrion]
   Genes: ACS1 [YAL054C]

193. acetyl-CoA C-acetyltransferase (No1)
   2 acetyl-CoA [mitochondrion] + 3.08642e-07 prot_P41338 [cytoplasm] → acetoacetyl-CoA [mitochondrion] + CoA [mitochondrion]
   Genes: ERG10 [YPL028W]

194. hydroxymethylglutaryl CoA synthase (No1)
   acetoacetyl-CoA [mitochondrion] + acetyl-CoA [mitochondrion] + H2O [mitochondrion] + 0.000669344 prot_P54839 [cytoplasm] → 3-hydroxy-3-methylglutaryl-CoA [mitochondrion] + CoA [mitochondrion] + H+ [mitochondrion]
   Genes: ERG13 [YML126C]

195. acetyl-CoA C-acetyltransferase (reversible) (No1)
   acetoacetyl-CoA [mitochondrion] + CoA [mitochondrion] + 5.55556e-11 prot_P41338 [cytoplasm] → 2 acetyl-CoA [mitochondrion]
   Genes: ERG10 [YPL028W]

196. citrate synthase (arm)
   acetyl-CoA + H2O + oxaloacetate → pmet_r_0300  (mitochondrion)
   Genes: CIT1 [YNR001C] or CIT3 [YPR001W]

197. aldehyde dehydrogenase (indole-3-acetaldehyde, NAD) (No1)
   H2O [mitochondrion] + indol-3-ylacetaldehyde [mitochondrion] + NAD [mitochondrion] + 3.90851e-06 prot_P46367 [cytoplasm] → 2 H+ [mitochondrion] + indole-3-acetate [mitochondrion] + NADH [mitochondrion]
   Genes: ALD4 [YOR374W]

198. aldehyde dehydrogenase (isoamyl alcohol, NAD) (arm)
   3-methylbutanal + H+ + NADH → pmet_r_0180  (mitochondrion)
   Genes: ADH4 [YGL256W] or ADH3 [YMR083W]

199. aldehyde dehydrogenase (isobutyl alcohol, NAD) (arm)
   H+ + isobutyraldehyde + NADH → pmet_r_0182  (cytoplasm)
   Genes: ADH5 [YBR145W] or SFA1 [YDL168W] or ADH1 [YOL086C]

200. aldehyde dehydrogenase (isobutyl alcohol, NAD) (arm)
   H+ + isobutyraldehyde + NADH → pmet_r_0183  (mitochondrion)
   Genes: ADH4 [YGL256W] or ADH3 [YMR083W]

201. aldehyde dehydrogenase (isobutyl alcohol, NADP) (arm)
   H+ + isobutyraldehyde + NADPH → pmet_r_0184  (cytoplasm)
   Genes: ADH7 [YCR105W] or ADH6 [YMR318C]

202. aldehyde dehydrogenase (tryptophol, NAD) (arm)
   H+ + indol-3-ylacetaldehyde + NADH → pmet_r_0186  (cytoplasm)
   Genes: ADH5 [YBR145W] or SFA1 [YDL168W] or ADH1 [YOL086C]

203. aldehyde dehydrogenase (tryptophol, NAD) (arm)
   H+ + indol-3-ylacetaldehyde + NADH → pmet_r_0187  (mitochondrion)
   Genes: ADH4 [YGL256W] or ADH3 [YMR083W]

204. Aminobutyraldehyde dehydrogenase (No1)
   4-aminobutanal [mitochondrion] + H2O [mitochondrion] + NAD [mitochondrion] + 3.90851e-06 prot_P46367 [cytoplasm] → gamma-aminobutyrate [mitochondrion] + 2 H+ [mitochondrion] + NADH [mitochondrion]
   Genes: ALD4 [YOR374W]

205. C-s24 sterol reductase (No1)
   ergosta-5,7,22,24(28)-tetraen-3beta-ol [endoplasmic reticulum] + H+ [endoplasmic reticulum] + NADPH [endoplasmic reticulum] + 0.000402188 prot_P25340 [cytoplasm] → ergosterol [endoplasmic reticulum] + NADP(+) [endoplasmic reticulum]
   Genes: ERG4 [YGL012W]

206. catalase (No1)
   2 hydrogen peroxide + 3.26797e-10 prot_P06115 → 2 H2O + oxygen  (cytoplasm)
   Genes: CTT1 [YGR088W]

207. catalase (No1)
   2 hydrogen peroxide [peroxisome] + 3.26797e-10 prot_P15202 [cytoplasm] → 2 H2O [peroxisome] + oxygen [peroxisome]
   Genes: CTA1 [YDR256C]

208. cysteine synthase (No1)
   hydrogen sulfide + O-acetyl-L-serine + 1.19732e-06 prot_P06106 → acetate + H+ + L-cysteine  (cytoplasm)
   Genes: MET17 [YLR303W]

209. enolase (arm)
   2-phospho-D-glyceric acid → pmet_r_0366  (cytoplasm)
   Genes: ERR2 [YPL281C] or ENO1 [YGR254W] or ENO2 [YHR174W] or ERR3 [YMR323W] or ERR1 [YOR393W]

210. formaldehyde dehydrogenase (No1)
   formaldehyde + glutathione + NAD + 0.000217014 prot_P32771 → H+ + NADH + S-formylglutathione  (cytoplasm)
   Genes: SFA1 [YDL168W]

211. hexokinase (D-fructose:ATP) (arm)
   ATP + D-fructose → pmet_r_0533  (cytoplasm)
   Genes: NGK1 [YLR446W] or HXK1 [YFR053C] or HXK2 [YGL253W]

212. hexokinase (D-glucose:ATP) (arm)
   ATP + D-glucose → pmet_r_0534  (cytoplasm)
   Genes: NGK1 [YLR446W] or GLK1 [YCL040W] or HXK1 [YFR053C] or HXK2 [YGL253W]

213. hexokinase (D-mannose:ATP) (arm)
   ATP + D-mannose → pmet_r_0535  (cytoplasm)
   Genes: NGK1 [YLR446W] or HXK1 [YFR053C] or HXK2 [YGL253W]

214. homoisocitrate dehydrogenase (No1)
   homoisocitrate [mitochondrion] + NAD [mitochondrion] + 1.63399e-05 prot_P40495 [cytoplasm] → 2-oxoadipic acid [mitochondrion] + CO2 [mitochondrion] + H+ [mitochondrion] + NADH [mitochondrion]
   Genes: LYS12 [YIL094C]

215. inosine monophosphate cyclohydrolase (arm)
   phosphoribosyl-formamido-carboxamide → pmet_r_0570  (cytoplasm)
   Genes: ADE16 [YLR028C] or ADE17 [YMR120C]

216. isocitrate dehydrogenase (NADP+), peroxisomal (No1)
   isocitrate [peroxisome] + NADP(+) [peroxisome] + 4.76463e-06 prot_P53982 [cytoplasm] → 2-oxoglutarate [peroxisome] + CO2 [peroxisome] + NADPH [peroxisome]
   Genes: IDP3 [YNL009W]

217. aspartate transaminase (No1)
   2-oxoglutarate [peroxisome] + L-aspartate [peroxisome] + 8.62664e-07 prot_P23542 [cytoplasm] → L-glutamate [peroxisome] + oxaloacetate [peroxisome]
   Genes: AAT2 [YLR027C]

218. tyrosine transaminase (No1)
   3-(4-hydroxyphenyl)pyruvate [peroxisome] + L-glutamate [peroxisome] + 4.14594e-07 prot_P23542 [cytoplasm] → 2-oxoglutarate [peroxisome] + L-tyrosine [peroxisome]
   Genes: AAT2 [YLR027C]

219. L-erythro-4-hydroxyglutamate:2-oxoglutarate aminotransferase (No1)
   2-oxoglutarate [peroxisome] + erythro-4-hydroxy-L-glutamic acid [peroxisome] + 8.62664e-07 prot_P23542 [cytoplasm] → 4-hydroxy-2-oxoglutarate [peroxisome] + L-glutamate [peroxisome]
   Genes: AAT2 [YLR027C]

220. aspartate transaminase (reversible) (No1)
   L-glutamate [peroxisome] + oxaloacetate [peroxisome] + 4.83933e-07 prot_P23542 [cytoplasm] → 2-oxoglutarate [peroxisome] + L-aspartate [peroxisome]
   Genes: AAT2 [YLR027C]

221. malate dehydrogenase, peroxisomal (reversible) (No1)
   H+ [peroxisome] + NADH [peroxisome] + oxaloacetate [peroxisome] + 3.24128e-08 prot_P32419 [cytoplasm] → (S)-malate [peroxisome] + NAD [peroxisome]
   Genes: MDH3 [YDL078C]

222. malate dehydrogenase, peroxisomal (No1)
   (S)-malate [peroxisome] + NAD [peroxisome] + 1.54321e-05 prot_P32419 [cytoplasm] → H+ [peroxisome] + NADH [peroxisome] + oxaloacetate [peroxisome]
   Genes: MDH3 [YDL078C]

223. ketol-acid reductoisomerase (2-aceto-2-hydroxybutanoate) (No1)
   (S)-2-acetyl-2-hydroxybutanoate [mitochondrion] + H+ [mitochondrion] + NADPH [mitochondrion] + 0.000283447 prot_P06168 [cytoplasm] → (2R,3R)-2,3-dihydroxy-3-methylpentanoate [mitochondrion] + NADP(+) [mitochondrion]
   Genes: ILV5 [YLR355C]

224. dihydroxy-acid dehydratase (2,3-dihydroxy-3-methylpentanoate) (No1)
   (2R,3R)-2,3-dihydroxy-3-methylpentanoate [mitochondrion] + 1.11111e-05 prot_P39522 [cytoplasm] → (S)-3-methyl-2-oxopentanoate [mitochondrion] + H2O [mitochondrion]
   Genes: ILV3 [YJR016C]

225. L-allo-threonine aldolase (No1)
   L-allothreonine + 6.45995e-06 prot_P37303 → acetaldehyde + L-glycine  (cytoplasm)
   Genes: GLY1 [YEL046C]

226. L-aminoadipate-semialdehyde dehydrogenase (NADPH) (No1)
   ATP + H+ + L-2-aminoadipate + NADPH + 6.66134e-06 prot_P07702 + 6.66134e-06 prot_P50113 → AMP + diphosphate + L-allysine + NADP(+)  (cytoplasm)
   Genes: LYS2 [YBR115C] and LYS5 [YGL154C]

227. L-hydroxyproline reductase (NADP) (No1)
   1-pyrroline-3-hydroxy-5-carboxylic acid + 2 H+ + NADPH + 4.00256e-07 prot_P32263 → L-proline + NADP(+)  (cytoplasm)
   Genes: PRO3 [YER023W]

228. L-threonine deaminase (No1)
   L-threonine + 2.6455e-05 prot_P25379 → 2-oxobutanoate + ammonium  (cytoplasm)
   Genes: CHA1 [YCL064C]

229. L-threonine deaminase (No1)
   L-threonine [mitochondrion] + 9.67867e-07 prot_P00927 [cytoplasm] → 2-oxobutanoate [mitochondrion] + ammonium [mitochondrion]
   Genes: ILV1 [YER086W]

230. 2-aceto-2-hydroxybutanoate synthase (arm)
   2-oxobutanoate + H+ + pyruvate → pmet_r_0016  (mitochondrion)
   Genes: (ILV6 [YCL009C] and ILV2 [YMR108W]) or ILV2 [YMR108W]

231. lanosterol synthase (No1)
   (S)-2,3-epoxysqualene + 6.8144e-05 prot_P38604 → lanosterol  (cytoplasm)
   Genes: ERG7 [YHR072W]

232. cytochrome P450 lanosterol 14-alpha-demethylase (NADP) (No1)
   2 H+ + lanosterol + 3 NADPH + 3 oxygen + 8.16993e-05 prot_P10614 + 8.16993e-05 prot_P16603 → 4,4-dimethyl-5alpha-cholesta-8,14,24-trien-3beta-ol + formate + 4 H2O + 3 NADP(+)  (cytoplasm)
   Genes: ERG11 [YHR007C] and NCP1 [YHR042W]

233. C-14 sterol reductase (No1)
   4,4-dimethyl-5alpha-cholesta-8,14,24-trien-3beta-ol + H+ + NADPH + 0.00429 prot_P32462 → 14-demethyllanosterol + NADP(+)  (cytoplasm)
   Genes: ERG24 [YNL280C]

234. C-4 sterol methyl oxidase (4,4-dimethylzymosterol) (No1)
   14-demethyllanosterol + 3 H+ + 3 NADPH + 3 oxygen + 3.0068e-07 prot_P53045 → 4beta-methylzymosterol-4alpha-carboxylic acid + 4 H2O + 3 NADP(+)  (cytoplasm)
   Genes: ERG25 [YGR060W]

235. C-3 sterol dehydrogenase (4-methylzymosterol) (No1)
   4beta-methylzymosterol-4alpha-carboxylic acid + NAD + 2.33035e-08 prot_P53199 → 3-dehydro-4-methylzymosterol + CO2 + H+ + NADH  (cytoplasm)
   Genes: ERG26 [YGL001C]

236. C-3 sterol keto reductase (4-methylzymosterol) (No1)
   3-dehydro-4-methylzymosterol + H+ + NADPH + 0.000380518 prot_Q12452 → 4alpha-methylzymosterol + NADP(+)  (cytoplasm)
   Genes: ERG27 [YLR100W]

237. C-4 methyl sterol oxidase (No1)
   4alpha-methylzymosterol + H+ + NADPH + oxygen + 3.0068e-07 prot_P53045 → H2O + NADP(+) + zymosterol intermediate 1a  (cytoplasm)
   Genes: ERG25 [YGR060W]

238. C-4 methyl sterol oxidase (No1)
   H+ + NADPH + oxygen + zymosterol intermediate 1a + 3.0068e-07 prot_P53045 → 2 H2O + NADP(+) + zymosterol intermediate 1b  (cytoplasm)
   Genes: ERG25 [YGR060W]

239. C-4 methyl sterol oxidase (No1)
   H+ + NADPH + oxygen + zymosterol intermediate 1b + 3.0068e-07 prot_P53045 → H2O + NADP(+) + zymosterol intermediate 1c  (cytoplasm)
   Genes: ERG25 [YGR060W]

240. mevalonate kinase (atp) (No1)
   (R)-mevalonate + ATP + 1.26839e-05 prot_P07277 → (R)-5-phosphomevalonic acid + ADP + H+  (cytoplasm)
   Genes: ERG12 [YMR208W]

241. phosphomevalonate kinase (No1)
   (R)-5-phosphomevalonic acid + ATP + 8.16993e-05 prot_P24521 → (R)-5-diphosphomevalonic acid + ADP  (cytoplasm)
   Genes: ERG8 [YMR220W]

242. mevalonate pyrophoshate decarboxylase (No1)
   (R)-5-diphosphomevalonic acid + ATP + 5.66893e-05 prot_P32377 → ADP + CO2 + isopentenyl diphosphate + phosphate  (cytoplasm)
   Genes: MVD1 [YNR043W]

243. dimethylallyltranstransferase (No1)
   isopentenyl diphosphate + prenyl diphosphate(3-) + 0.000252525 prot_P08524 → diphosphate + geranyl diphosphate  (cytoplasm)
   Genes: ERG20 [YJL167W]

244. geranyltranstransferase (No1)
   geranyl diphosphate + isopentenyl diphosphate + 0.000252525 prot_P08524 → farnesyl diphosphate + diphosphate  (cytoplasm)
   Genes: ERG20 [YJL167W]

245. farnesyltranstransferase (No1)
   farnesyl diphosphate + isopentenyl diphosphate + 8.41751e-05 prot_Q12051 → geranylgeranyl diphosphate + diphosphate  (cytoplasm)
   Genes: BTS1 [YPL069C]

246. squalene synthase (No1)
   2 farnesyl diphosphate + H+ + NADPH + 0.00016835 prot_P29704 → 2 diphosphate + NADP(+) + squalene  (cytoplasm)
   Genes: ERG9 [YHR190W]

247. isopentenyl-diphosphate D-isomerase (No1)
   isopentenyl diphosphate + 9.29023e-09 prot_P15496 → prenyl diphosphate(3-)  (cytoplasm)
   Genes: IDI1 [YPL117C]

248. isopentenyl-diphosphate D-isomerase (reversible) (No1)
   prenyl diphosphate(3-) + 0.00458486 prot_P15496 → isopentenyl diphosphate  (cytoplasm)
   Genes: IDI1 [YPL117C]

249. mevalonate kinase (gtp) (No1)
   (R)-mevalonate + GTP + 1.26839e-05 prot_P07277 → (R)-5-phosphomevalonic acid + GDP + H+  (cytoplasm)
   Genes: ERG12 [YMR208W]

250. nucleoside diphosphate kinase (No1)
   ATP + dADP + 1.05219e-06 prot_P36010 → ADP + dATP  (cytoplasm)
   Genes: YNK1 [YKL067W]

251. nucleoside diphosphate kinase (No1)
   ATP + dCDP + 1.05219e-06 prot_P36010 → ADP + dCTP  (cytoplasm)
   Genes: YNK1 [YKL067W]

252. nucleoside diphosphate kinase (No1)
   ATP + dGDP + 1.05219e-06 prot_P36010 → ADP + dGTP  (cytoplasm)
   Genes: YNK1 [YKL067W]

253. nucleoside diphosphate kinase (No1)
   ATP + dTDP + 2.08855e-05 prot_P36010 → ADP + dTTP  (cytoplasm)
   Genes: YNK1 [YKL067W]

254. nucleoside diphosphate kinase (No1)
   ATP + GDP + 1.05219e-06 prot_P36010 → ADP + GTP  (cytoplasm)
   Genes: YNK1 [YKL067W]

255. nucleoside diphosphate kinase (No1)
   ATP + IDP + 1.05219e-06 prot_P36010 → ADP + ITP  (cytoplasm)
   Genes: YNK1 [YKL067W]

256. nucleoside-diphosphate kinase (ATP:UDP) (No1)
   ATP + UDP + 1.05219e-06 prot_P36010 → ADP + UTP  (cytoplasm)
   Genes: YNK1 [YKL067W]

257. mevalonate kinase (UTP) (No1)
   (R)-mevalonate + UTP + 1.26839e-05 prot_P07277 → (R)-5-phosphomevalonic acid + H+ + UDP  (cytoplasm)
   Genes: ERG12 [YMR208W]

258. UDP-N-acetylglucosamine diphosphorylase (No1)
   H+ + N-acetyl-alpha-D-glucosamine 1-phosphate + UTP + 7.86906e-05 prot_P43123 → diphosphate + UDP-N-acetyl-alpha-D-glucosamine  (cytoplasm)
   Genes: QRI1 [YDL103C]

259. UDP-N-acetylglucosamine diphosphorylase (reversible) (No1)
   diphosphate + UDP-N-acetyl-alpha-D-glucosamine + 3.30688e-05 prot_P43123 → H+ + N-acetyl-alpha-D-glucosamine 1-phosphate + UTP  (cytoplasm)
   Genes: QRI1 [YDL103C]

260. phosphoacetylglucosamine mutase (reversible) (No1)
   N-acetyl-alpha-D-glucosamine 1-phosphate + 9.44822e-05 prot_P38628 → N-acetyl-D-glucosamine 6-phosphate  (cytoplasm)
   Genes: PCM1 [YEL058W]

261. phosphoacetylglucosamine mutase (No1)
   N-acetyl-D-glucosamine 6-phosphate + 9.44822e-05 prot_P38628 → N-acetyl-alpha-D-glucosamine 1-phosphate  (cytoplasm)
   Genes: PCM1 [YEL058W]

262. UTP-glucose-1-phosphate uridylyltransferase (arm)
   D-glucose 1-phosphate + H+ + UTP → pmet_r_1084  (cytoplasm)
   Genes: YHL012W or UGP1 [YKL035W]

263. phosphopentomutase (arm)
   alpha-D-ribose 1-phosphate(2-) → pmet_r_0907  (cytoplasm)
   Genes: PGM1 [YKL127W] or PGM2 [YMR105C] or PRM15 [YMR278W]

264. phosphoribosylpyrophosphate amidotransferase (No1)
   H2O + L-glutamine + PRPP + 4.99481e-06 prot_P04046 → 5-phosphoribosylamine + diphosphate + L-glutamate  (cytoplasm)
   Genes: ADE4 [YMR300C]

265. proline oxidase (NAD) (No1)
   FAD [mitochondrion] + L-proline [mitochondrion] + 8.29187e-06 prot_P09368 [cytoplasm] → 1-pyrroline-5-carboxylate [mitochondrion] + FADH2 [mitochondrion]
   Genes: PUT1 [YLR142W]

266. pyrroline-5-carboxylate reductase (No1)
   1-pyrroline-5-carboxylate + 2 H+ + NADPH + 4.00256e-07 prot_P32263 → L-proline + NADP(+)  (cytoplasm)
   Genes: PRO3 [YER023W]

267. pyruvate dehydrogenase (No1)
   CoA [mitochondrion] + NAD [mitochondrion] + pyruvate [mitochondrion] + 3.97393e-06 prot_P09624 [cytoplasm] + 3.97393e-06 prot_P32473 [cytoplasm] + 3.97393e-06 prot_P16387 [cytoplasm] + 3.97393e-06 prot_P16451 [cytoplasm] + 3.97393e-06 prot_P12695 [cytoplasm] → acetyl-CoA [mitochondrion] + CO2 [mitochondrion] + NADH [mitochondrion]
   Genes: PDB1 [YBR221C] and PDA1 [YER178W] and LPD1 [YFL018C] and PDX1 [YGR193C] and LAT1 [YNL071W]

268. squalene epoxidase (NAD) (No1)
   H+ [endoplasmic reticulum] + NADH [endoplasmic reticulum] + oxygen [endoplasmic reticulum] + squalene [endoplasmic reticulum] + 0.00365497 prot_P32476 [cytoplasm] → (S)-2,3-epoxysqualene [endoplasmic reticulum] + H2O [endoplasmic reticulum] + NAD [endoplasmic reticulum]
   Genes: ERG1 [YGR175C]

269. squalene epoxidase (NADP) (No1)
   H+ [endoplasmic reticulum] + NADPH [endoplasmic reticulum] + oxygen [endoplasmic reticulum] + squalene [endoplasmic reticulum] + 0.00365497 prot_P32476 [cytoplasm] → (S)-2,3-epoxysqualene [endoplasmic reticulum] + H2O [endoplasmic reticulum] + NADP(+) [endoplasmic reticulum]
   Genes: ERG1 [YGR175C]

270. sulfate adenylyltransferase (No1)
   ATP + H+ + sulphate + 1.13843e-05 prot_P08536 → 5'-adenylyl sulfate + diphosphate  (cytoplasm)
   Genes: MET3 [YJR010W]

271. tetrahydrofolate aminomethyltransferase (No1)
   5,10-methenyl-THF [mitochondrion] + H2O [mitochondrion] + 1.6898e-07 prot_P39726 [cytoplasm] + 1.6898e-07 prot_P48015 [cytoplasm] + 1.6898e-07 prot_P09624 [cytoplasm] + 1.6898e-07 prot_P49095 [cytoplasm] → 5-formyltetrahydrofolic acid [mitochondrion] + H+ [mitochondrion]
   Genes: GCV3 [YAL044C] and GCV1 [YDR019C] and LPD1 [YFL018C] and GCV2 [YMR189W]

272. threonine aldolase (No1)
   L-threonine + 6.45995e-06 prot_P37303 → acetaldehyde + L-glycine  (cytoplasm)
   Genes: GLY1 [YEL046C]

273. 3-oxoacyl-ACP reductase (3-hydroxybutanoyl-ACP) (No1)
   H+ [mitochondrion] + NADPH [mitochondrion] + acetoacetyl-ACP [mitochondrion] + 2.36407e-06 prot_P35731 [cytoplasm] → NADP(+) [mitochondrion] + 3-hydroxybutanoyl-ACP [mitochondrion]
   Genes: OAR1 [YKL055C]

274. 3-oxoacyl-ACP reductase (3-hydroxyhexanoyl-ACP) (No1)
   H+ [mitochondrion] + NADPH [mitochondrion] + 3-oxo-hexanoyl-ACP [mitochondrion] + 2.36407e-06 prot_P35731 [cytoplasm] → NADP(+) [mitochondrion] + 3-hydroxyhexanoyl-ACP [mitochondrion]
   Genes: OAR1 [YKL055C]

275. 3-oxoacyl-ACP reductase (3-hydroxyoctanoyl-ACP) (No1)
   H+ [mitochondrion] + NADPH [mitochondrion] + 3-oxo-octanoyl-ACP [mitochondrion] + 2.36407e-06 prot_P35731 [cytoplasm] → NADP(+) [mitochondrion] + 3-hydroxyoctanoyl-ACP [mitochondrion]
   Genes: OAR1 [YKL055C]

276. acetyl-CoA C-acyltransferase (acetyl-CoA) (No1)
   CoA [peroxisome] + acetoacetyl-CoA [peroxisome] + 1.87688e-05 prot_P27796 [cytoplasm] → 2 acetyl-CoA [peroxisome]
   Genes: POT1 [YIL160C]

277. acetyl-CoA C-acyltransferase (butanoyl-CoA) (No1)
   CoA [peroxisome] + 3-oxohexanoyl-CoA [peroxisome] + 1.87688e-05 prot_P27796 [cytoplasm] → acetyl-CoA [peroxisome] + butanoyl-CoA [peroxisome]
   Genes: POT1 [YIL160C]

278. acetyl-CoA C-acyltransferase (hexanoyl-CoA) (No1)
   CoA [peroxisome] + 3-oxooctanoyl-CoA [peroxisome] + 1.87688e-05 prot_P27796 [cytoplasm] → acetyl-CoA [peroxisome] + hexanoyl-CoA [peroxisome]
   Genes: POT1 [YIL160C]

279. acetyl-CoA C-acyltransferase (stearoyl-CoA) (No1)
   CoA [peroxisome] + 3-oxoicosanoyl-CoA [peroxisome] + 1.87688e-05 prot_P27796 [cytoplasm] → acetyl-CoA [peroxisome] + stearoyl-CoA [peroxisome]
   Genes: POT1 [YIL160C]

280. acetyl-CoA C-acyltransferase (icosanoyl-CoA) (No1)
   CoA [peroxisome] + 3-oxodocosanoyl-CoA [peroxisome] + 1.87688e-05 prot_P27796 [cytoplasm] → acetyl-CoA [peroxisome] + icosanoyl-CoA [peroxisome]
   Genes: POT1 [YIL160C]

281. acetyl-CoA C-acyltransferase (docosanoyl-CoA) (No1)
   CoA [peroxisome] + 3-oxotetracosanoyl-CoA [peroxisome] + 1.87688e-05 prot_P27796 [cytoplasm] → acetyl-CoA [peroxisome] + docosanoyl-CoA [peroxisome]
   Genes: POT1 [YIL160C]

282. acetyl-CoA C-acyltransferase (cis-tetradec-7-enoyl-CoA) (No1)
   CoA [peroxisome] + 3-oxo-cis-hexadec-9-enoyl-CoA [peroxisome] + 1.87688e-05 prot_P27796 [cytoplasm] → acetyl-CoA [peroxisome] + cis-tetradec-7-enoyl-CoA [peroxisome]
   Genes: POT1 [YIL160C]

283. acetyl-CoA C-acyltransferase (cis-dodec-5-enoyl-CoA) (No1)
   CoA [peroxisome] + 3-oxo-cis-tetradec-7-enoyl-CoA [peroxisome] + 1.87688e-05 prot_P27796 [cytoplasm] → acetyl-CoA [peroxisome] + cis-dodec-5-enoyl-CoA [peroxisome]
   Genes: POT1 [YIL160C]

284. acetyl-CoA C-acyltransferase (cis-dec-3-enoyl-CoA) (No1)
   CoA [peroxisome] + 3-oxo-cis-dodec-5-enoyl-CoA [peroxisome] + 1.87688e-05 prot_P27796 [cytoplasm] → acetyl-CoA [peroxisome] + cis-dec-3-enoyl-CoA [peroxisome]
   Genes: POT1 [YIL160C]

285. acetyl-CoA C-acyltransferase (cis-hexadec-7-enoyl-CoA) (No1)
   CoA [peroxisome] + 3-oxo-cis-octadec-9-enoyl-CoA [peroxisome] + 1.87688e-05 prot_P27796 [cytoplasm] → acetyl-CoA [peroxisome] + cis-hexadec-7-enoyl-CoA [peroxisome]
   Genes: POT1 [YIL160C]

286. acetyl-CoA C-acyltransferase (cis-tetradec-5-enoyl-CoA) (No1)
   CoA [peroxisome] + 3-oxo-cis-hexadec-7-enoyl-CoA [peroxisome] + 1.87688e-05 prot_P27796 [cytoplasm] → acetyl-CoA [peroxisome] + cis-tetradec-5-enoyl-CoA [peroxisome]
   Genes: POT1 [YIL160C]

287. acetyl-CoA C-acyltransferase (cis-dodec-3-enoyl-CoA) (No1)
   CoA [peroxisome] + 3-oxo-cis-tetradec-5-enoyl-CoA [peroxisome] + 1.87688e-05 prot_P27796 [cytoplasm] → acetyl-CoA [peroxisome] + cis-dodec-3-enoyl-CoA [peroxisome]
   Genes: POT1 [YIL160C]

288. adenylate kinase (GTP) (reversible) (No1)
   ADP [mitochondrion] + GDP [mitochondrion] + 2.37417e-06 prot_P26364 [cytoplasm] → AMP [mitochondrion] + GTP [mitochondrion]
   Genes: ADK2 [YER170W]

289. homoacontinate hydratase (reversible) (arm)
   homoisocitrate → pmet_r_0542_REV  (mitochondrion)
   Genes: ACO2 [YJL200C] or LYS4 [YDR234W]

290. phosphoglucomutase (reversible) (arm)
   D-glucose 1-phosphate → pmet_r_0888_REV  (cytoplasm)
   Genes: PGM2 [YMR105C] or PGM1 [YKL127W]

291. phosphoglycerate mutase (reversible) (arm)
   2-phospho-D-glyceric acid → pmet_r_0893_REV  (cytoplasm)
   Genes: YOR283W or GPM1 [YKL152C]

292. 2-methylcitrate dehydratase (No1)
   homocitrate [mitochondrion] + 0.000111111 prot_P49367 [cytoplasm] → but-1-ene-1,2,4-tricarboxylic acid [mitochondrion] + H2O [mitochondrion]
   Genes: LYS4 [YDR234W]

293. homoacontinate hydratase (arm)
   but-1-ene-1,2,4-tricarboxylic acid + H2O → pmet_r_0542  (mitochondrion)
   Genes: ACO2 [YJL200C] or LYS4 [YDR234W]

294. 2-methylcitrate dehydratase (reversible) (No1)
   but-1-ene-1,2,4-tricarboxylic acid [mitochondrion] + H2O [mitochondrion] + 0.000111111 prot_P49367 [cytoplasm] → homocitrate [mitochondrion]
   Genes: LYS4 [YDR234W]

295. 2-methylcitrate synthase (No1)
   H2O [mitochondrion] + oxaloacetate [mitochondrion] + propionyl-CoA [mitochondrion] + 1.96587e-06 prot_P43635 [cytoplasm] → 2-methylcitrate [mitochondrion] + CoA [mitochondrion] + H+ [mitochondrion]
   Genes: CIT3 [YPR001W]

296. acetyl-CoA C-acetyltransferase (No1)
   2 acetyl-CoA + 3.08642e-07 prot_P41338 → acetoacetyl-CoA + CoA  (cytoplasm)
   Genes: ERG10 [YPL028W]

297. hydroxymethylglutaryl CoA synthase (No1)
   acetoacetyl-CoA + acetyl-CoA + H2O + 0.000669344 prot_P54839 → 3-hydroxy-3-methylglutaryl-CoA + CoA + H+  (cytoplasm)
   Genes: ERG13 [YML126C]

298. hydroxymethylglutaryl CoA reductase (arm)
   3-hydroxy-3-methylglutaryl-CoA + 2 H+ + 2 NADPH → pmet_r_0558  (cytoplasm)
   Genes: HMG2 [YLR450W] or HMG1 [YML075C]

299. acetyl-CoA C-acetyltransferase (reversible) (No1)
   acetoacetyl-CoA + CoA + 5.55556e-11 prot_P41338 → 2 acetyl-CoA  (cytoplasm)
   Genes: ERG10 [YPL028W]

300. CAAX farnesyltransferase (No1)
   4-hydroxybenzoate + nonaprenyl diphosphate + 0.000213593 prot_P22007 + 0.000213593 prot_P29703 → diphosphate + 2 H+ + nonaprenyl 4-hydroxybenzoate  (cytoplasm)
   Genes: RAM1 [YDL090C] and RAM2 [YKL019W]

301. CAAX farnesyltransferase (reversible) (No1)
   diphosphate + 2 H+ + nonaprenyl 4-hydroxybenzoate + 0.000213593 prot_P22007 + 0.000213593 prot_P29703 → 4-hydroxybenzoate + nonaprenyl diphosphate  (cytoplasm)
   Genes: RAM1 [YDL090C] and RAM2 [YKL019W]

302. cis-aconitate(3-) to isocitrate (No1)
   cis-aconitate [mitochondrion] + H2O [mitochondrion] + 1.93844e-06 prot_P19414 [cytoplasm] → isocitrate [mitochondrion]
   Genes: ACO1 [YLR304C]

303. isocitrate dehydrogenase (NAD+) (No1)
   isocitrate [mitochondrion] + NAD [mitochondrion] + 9.25926e-06 prot_P28834 [cytoplasm] + 9.25926e-06 prot_P28241 [cytoplasm] → 2-oxoglutarate [mitochondrion] + CO2 [mitochondrion] + NADH [mitochondrion]
   Genes: IDH1 [YNL037C] and IDH2 [YOR136W]

304. cis-aconitate(3-) to isocitrate (reversible) (No1)
   isocitrate [mitochondrion] + 1.93844e-06 prot_P19414 [cytoplasm] → cis-aconitate [mitochondrion] + H2O [mitochondrion]
   Genes: ACO1 [YLR304C]

305. citrate to cis-aconitate(3-) (reversible) (No1)
   cis-aconitate [mitochondrion] + H2O [mitochondrion] + 1.93844e-06 prot_P19414 [cytoplasm] → citrate [mitochondrion]
   Genes: ACO1 [YLR304C]

306. citrate to cis-aconitate(3-) (No1)
   citrate [mitochondrion] + 1.93844e-06 prot_P19414 [cytoplasm] → cis-aconitate [mitochondrion] + H2O [mitochondrion]
   Genes: ACO1 [YLR304C]

307. diphosphoglyceromutase (No1)
   1,3-bisphospho-D-glycerate + 4.82253e-07 prot_P00950 → 2,3-bisphospho-D-glyceric acid + H+  (cytoplasm)
   Genes: GPM1 [YKL152C]

308. diphosphoglyceromutase (reversible) (No1)
   2,3-bisphospho-D-glyceric acid + H+ + 4.82253e-07 prot_P00950 → 1,3-bisphospho-D-glycerate  (cytoplasm)
   Genes: GPM1 [YKL152C]

309. phosphoglycerate kinase (No1)
   1,3-bisphospho-D-glycerate + ADP + 5.17566e-07 prot_P00560 → 3-phosphonato-D-glycerate(3-) + ATP  (cytoplasm)
   Genes: PGK1 [YCR012W]

310. phosphoglycerate dehydrogenase (arm)
   3-phosphonato-D-glycerate(3-) + NAD → pmet_r_0891  (cytoplasm)
   Genes: SER3 [YER081W] or SER33 [YIL074C]

311. phosphoglycerate mutase (arm)
   3-phosphonato-D-glycerate(3-) → pmet_r_0893  (cytoplasm)
   Genes: YOR283W or GPM1 [YKL152C]

312. phosphoglycerate kinase (reversible) (No1)
   3-phosphonato-D-glycerate(3-) + ATP + 5.17566e-07 prot_P00560 → 1,3-bisphospho-D-glycerate + ADP  (cytoplasm)
   Genes: PGK1 [YCR012W]

313. glyceraldehyde-3-phosphate dehydrogenase (reversible) (arm)
   1,3-bisphospho-D-glycerate + H+ + NADH → pmet_r_0486_REV  (cytoplasm)
   Genes: TDH3 [YGR192C] or TDH1 [YJL052W] or TDH2 [YJR009C]

314. fumarase (No1)
   fumarate [mitochondrion] + H2O [mitochondrion] + 2.68384e-07 prot_P08417 [cytoplasm] → (S)-malate [mitochondrion]
   Genes: FUM1 [YPL262W]

315. malate dehydrogenase (No1)
   (S)-malate [mitochondrion] + NAD [mitochondrion] + 1.45892e-06 prot_P17505 [cytoplasm] → H+ [mitochondrion] + NADH [mitochondrion] + oxaloacetate [mitochondrion]
   Genes: MDH1 [YKL085W]

316. malate dehydrogenase (reversible) (No1)
   H+ [mitochondrion] + NADH [mitochondrion] + oxaloacetate [mitochondrion] + 1.45892e-06 prot_P17505 [cytoplasm] → (S)-malate [mitochondrion] + NAD [mitochondrion]
   Genes: MDH1 [YKL085W]

317. fumarase (reversible) (No1)
   (S)-malate [mitochondrion] + 2.68384e-07 prot_P08417 [cytoplasm] → fumarate [mitochondrion] + H2O [mitochondrion]
   Genes: FUM1 [YPL262W]

318. succinate dehydrogenase (ubiquinone-6) (reversible) (arm)
   fumarate + ubiquinol-6 → pmet_r_1021_REV  (mitochondrion)
   Genes: (SDH4 [YDR178W] and SDH9 [YJL045W] and SDH3 [YKL141W] and SDH2 [YLL041C]) or (SDH4 [YDR178W] and SDH3 [YKL141W] and SDH1 [YKL148C] and SDH2 [YLL041C]) or (SHH4 [YLR164W] and SDH9 [YJL045W] and SDH3 [YKL141W] and SDH2 [YLL041C])

319. glycine cleavage system (No1)
   L-glycine [mitochondrion] + NAD [mitochondrion] + THF [mitochondrion] + 1.6898e-07 prot_P39726 [cytoplasm] + 1.6898e-07 prot_P48015 [cytoplasm] + 1.6898e-07 prot_P09624 [cytoplasm] + 1.6898e-07 prot_P49095 [cytoplasm] → 5,10-methylenetetrahydrofolate [mitochondrion] + ammonium [mitochondrion] + CO2 [mitochondrion] + NADH [mitochondrion]
   Genes: GCV3 [YAL044C] and GCV1 [YDR019C] and LPD1 [YFL018C] and GCV2 [YMR189W]

320. glycine hydroxymethyltransferase (reversible) (No1)
   5,10-methylenetetrahydrofolate [mitochondrion] + H2O [mitochondrion] + L-glycine [mitochondrion] + 1.75809e-05 prot_P37292 [cytoplasm] → L-serine [mitochondrion] + THF [mitochondrion]
   Genes: SHM1 [YBR263W]

321. glycine hydroxymethyltransferase (No1)
   L-serine [mitochondrion] + THF [mitochondrion] + 1.85185e-05 prot_P37292 [cytoplasm] → 5,10-methylenetetrahydrofolate [mitochondrion] + H2O [mitochondrion] + L-glycine [mitochondrion]
   Genes: SHM1 [YBR263W]

322. glycine-cleavage complex (lipoamide) (No1)
   H+ [mitochondrion] + L-glycine [mitochondrion] + lipoamide [mitochondrion] + 4.28009e-07 prot_P39726 [cytoplasm] + 4.28009e-07 prot_P48015 [cytoplasm] + 4.28009e-07 prot_P09624 [cytoplasm] + 4.28009e-07 prot_P49095 [cytoplasm] → CO2 [mitochondrion] + S(8)-aminomethyldihydrolipoamide [mitochondrion]
   Genes: GCV3 [YAL044C] and GCV1 [YDR019C] and LPD1 [YFL018C] and GCV2 [YMR189W]

323. glycine-cleavage system (lipoamide) (No1)
   S(8)-aminomethyldihydrolipoamide [mitochondrion] + THF [mitochondrion] + 1.6898e-07 prot_P39726 [cytoplasm] + 1.6898e-07 prot_P48015 [cytoplasm] + 1.6898e-07 prot_P09624 [cytoplasm] + 1.6898e-07 prot_P49095 [cytoplasm] → 5,10-methylenetetrahydrofolate [mitochondrion] + ammonium [mitochondrion] + dihydrolipoamide [mitochondrion]
   Genes: GCV3 [YAL044C] and GCV1 [YDR019C] and LPD1 [YFL018C] and GCV2 [YMR189W]

324. glycine-cleavage complex (lipoylprotein) (No1)
   H+ [mitochondrion] + L-glycine [mitochondrion] + lipoylprotein [mitochondrion] + 1.6898e-07 prot_P39726 [cytoplasm] + 1.6898e-07 prot_P48015 [cytoplasm] + 1.6898e-07 prot_P09624 [cytoplasm] + 1.6898e-07 prot_P49095 [cytoplasm] → CO2 [mitochondrion] + S(8)-aminomethyldihydrolipoylprotein [mitochondrion]
   Genes: GCV3 [YAL044C] and GCV1 [YDR019C] and LPD1 [YFL018C] and GCV2 [YMR189W]

325. glycine-cleavage complex (lipoylprotein) (No1)
   S(8)-aminomethyldihydrolipoylprotein [mitochondrion] + THF [mitochondrion] + 1.6898e-07 prot_P39726 [cytoplasm] + 1.6898e-07 prot_P48015 [cytoplasm] + 1.6898e-07 prot_P09624 [cytoplasm] + 1.6898e-07 prot_P49095 [cytoplasm] → 5,10-methylenetetrahydrofolate [mitochondrion] + ammonium [mitochondrion] + dihydrolipoylprotein [mitochondrion]
   Genes: GCV3 [YAL044C] and GCV1 [YDR019C] and LPD1 [YFL018C] and GCV2 [YMR189W]

326. glycine-cleavage complex (lipoylprotein) (No1)
   dihydrolipoylprotein [mitochondrion] + NAD [mitochondrion] + 1.6898e-07 prot_P39726 [cytoplasm] + 1.6898e-07 prot_P48015 [cytoplasm] + 1.6898e-07 prot_P09624 [cytoplasm] + 1.6898e-07 prot_P49095 [cytoplasm] → H+ [mitochondrion] + lipoylprotein [mitochondrion] + NADH [mitochondrion]
   Genes: GCV3 [YAL044C] and GCV1 [YDR019C] and LPD1 [YFL018C] and GCV2 [YMR189W]

327. itaconate-CoA ligase (ADP-forming) (No1)
   ATP [mitochondrion] + CoA [mitochondrion] + itaconate [mitochondrion] + 4.72411e-06 prot_P53312 [cytoplasm] + 4.72411e-06 prot_P53598 [cytoplasm] → ADP [mitochondrion] + itaconyl-CoA [mitochondrion] + phosphate [mitochondrion]
   Genes: LSC2 [YGR244C] and LSC1 [YOR142W]

328. itaconate-CoA ligase (ADP-forming) (reversible) (No1)
   ADP [mitochondrion] + itaconyl-CoA [mitochondrion] + phosphate [mitochondrion] + 1.26263e-05 prot_P53312 [cytoplasm] + 1.26263e-05 prot_P53598 [cytoplasm] → ATP [mitochondrion] + CoA [mitochondrion] + itaconate [mitochondrion]
   Genes: LSC2 [YGR244C] and LSC1 [YOR142W]

329. malonyl-CoA-ACP transacylase (No1)
   malonyl-CoA [mitochondrion] + ACP1 [mitochondrion] + 2.77778e-06 prot_P32463 [cytoplasm] + 2.77778e-06 prot_Q12283 [cytoplasm] → carboxyacetyl-ACP [mitochondrion] + CoA [mitochondrion]
   Genes: ACP1 [YKL192C] and MCT1 [YOR221C]

330. malonyl-CoA-ACP transacylase (reversible) (No1)
   carboxyacetyl-ACP [mitochondrion] + CoA [mitochondrion] + 0.000231481 prot_P32463 [cytoplasm] + 0.000231481 prot_Q12283 [cytoplasm] → malonyl-CoA [mitochondrion] + ACP1 [mitochondrion]
   Genes: ACP1 [YKL192C] and MCT1 [YOR221C]

331. mevalonate kinase (ctp) (No1)
   (R)-mevalonate + CTP + 1.26839e-05 prot_P07277 → (R)-5-phosphomevalonic acid + CDP + H+  (cytoplasm)
   Genes: ERG12 [YMR208W]

332. nucleoside diphosphate kinase (No1)
   ATP + CDP + 1.05219e-06 prot_P36010 → ADP + CTP  (cytoplasm)
   Genes: YNK1 [YKL067W]

333. nucleoside diphosphate kinase (No1)
   ATP + dIDP + 1.05219e-06 prot_P36010 → ADP + dITP  (cytoplasm)
   Genes: YNK1 [YKL067W]

334. nucleoside diphosphate kinase (reversible) (No1)
   ADP + dITP + 2.08855e-05 prot_P36010 → ATP + dIDP  (cytoplasm)
   Genes: YNK1 [YKL067W]

335. nucleoside diphosphate kinase (No1)
   ATP + dUDP + 1.05219e-06 prot_P36010 → ADP + dUTP  (cytoplasm)
   Genes: YNK1 [YKL067W]

336. nucleoside diphosphate kinase (reversible) (No1)
   ADP + dUTP + 2.08855e-05 prot_P36010 → ATP + dUDP  (cytoplasm)
   Genes: YNK1 [YKL067W]

337. phosphoglucosamine mutase (No1)
   alpha-D-glucosamine 1-phosphate + 9.44822e-05 prot_P38628 → alpha-D-glucosamine 6-phosphate  (cytoplasm)
   Genes: PCM1 [YEL058W]

338. phosphoglucosamine mutase (reversible) (No1)
   alpha-D-glucosamine 6-phosphate + 9.44822e-05 prot_P38628 → alpha-D-glucosamine 1-phosphate  (cytoplasm)
   Genes: PCM1 [YEL058W]

339. phosphoribosylpyrophosphate synthetase (arm)
   ATP + ribose-5-phosphate → pmet_r_0916  (cytoplasm)
   Genes: (PRS1 [YKL181W] and PRS2 [YER099C]) or (PRS1 [YKL181W] and PRS3 [YHL011C]) or (PRS1 [YKL181W] and PRS4 [YBL068W]) or (PRS2 [YER099C] and PRS5 [YOL061W]) or (PRS4 [YBL068W] and PRS5 [YOL061W])

340. ribose-5-phosphate isomerase (No1)
   D-ribulose 5-phosphate + 2.89352e-05 prot_Q12189 → ribose-5-phosphate  (cytoplasm)
   Genes: RKI1 [YOR095C]

341. transketolase 1 (arm)
   D-xylulose 5-phosphate + ribose-5-phosphate → pmet_r_1049  (cytoplasm)
   Genes: TKL2 [YBR117C] or TKL1 [YPR074C]

342. phosphopentomutase (reversible) (arm)
   ribose-5-phosphate → pmet_r_0907_REV  (cytoplasm)
   Genes: PGM1 [YKL127W] or PGM2 [YMR105C] or PRM15 [YMR278W]

343. ribose-5-phosphate isomerase (reversible) (No1)
   ribose-5-phosphate + 2.89352e-05 prot_Q12189 → D-ribulose 5-phosphate  (cytoplasm)
   Genes: RKI1 [YOR095C]

344. ribulose 5-phosphate 3-epimerase (No1)
   D-ribulose 5-phosphate + 2.44738e-06 prot_P46969 → D-xylulose 5-phosphate  (cytoplasm)
   Genes: RPE1 [YJL121C]

345. ribulose 5-phosphate 3-epimerase (reversible) (No1)
   D-xylulose 5-phosphate + 2.44738e-06 prot_P46969 → D-ribulose 5-phosphate  (cytoplasm)
   Genes: RPE1 [YJL121C]

346. UDPglucose 4-epimerase (No1)
   UDP-D-glucose + 6.80828e-06 prot_P04397 → UDP-D-galactose  (cytoplasm)
   Genes: GAL10 [YBR019C]

347. UDPglucose 4-epimerase (reversible) (No1)
   UDP-D-galactose + 6.80828e-06 prot_P04397 → UDP-D-glucose  (cytoplasm)
   Genes: GAL10 [YBR019C]

348. UTP-glucose-1-phosphate uridylyltransferase (reversible) (arm)
   diphosphate + UDP-D-glucose → pmet_r_1084_REV  (cytoplasm)
   Genes: YHL012W or UGP1 [YKL035W]